One subsystem of Phyllobacterium_sp_MAG_01_testmultiplegenomes (TheMEMOLab/SalmonMicrobialGenomeAtlas_SMGA), a genome-scale metabolic model of an organism or community that the file does not name: 11 reactions and 15 genes.
The model file names no subsystems; reactions are grouped by the subsystem or pathway that their identifiers have in BiGG, VMH, KEGG or MetaCyc, so a group may be only a fragment of its pathway.

- 2 Acetyl-CoA => CoA + Acetoacetyl-CoA in the cytosol. Acetyl CoA acetyl CoA C acetyltransferase (EC 2.3.1.9), encoded by (Phyllobacterium_sp._MAG_01__testmultiplegenomes.RAST.CDS.1959 or Phyllobacterium_sp._MAG_01__testmultiplegenomes.RAST.CDS.3896) or (Phyllobacterium_sp._MAG_01__testmultiplegenomes.RAST.CDS.3302 or Phyllobacterium_sp._MAG_01__testmultiplegenomes.RAST.CDS.2738).
- NAD+ + (S)-3-Hydroxybutanoyl-CoA <=> H+ + NADH + Acetoacetyl-CoA in the cytosol. S 3 Hydroxybutanoyl CoA NAD plus oxidoreductase (EC 1.1.1.211, 1.1.1.35), encoded by (Phyllobacterium_sp._MAG_01__testmultiplegenomes.RAST.CDS.2888 or Phyllobacterium_sp._MAG_01__testmultiplegenomes.RAST.CDS.3327) or (Phyllobacterium_sp._MAG_01__testmultiplegenomes.RAST.CDS.1795 or Phyllobacterium_sp._MAG_01__testmultiplegenomes.RAST.CDS.3332 or Phyllobacterium_sp._MAG_01__testmultiplegenomes.RAST.CDS.440 or Phyllobacterium_sp._MAG_01__testmultiplegenomes.RAST.CDS.3328).
- H+ + FAD + Palmitoyl-CoA (n-C16:0CoA) <=> FADH2 + Trans-Hexadec-2-enoyl-CoA in the cytosol. Palmitoyl CoA oxygen 2 oxidoreductase (EC 1.3.3.6, 1.3.8.9, 1.3.99.-), encoded by Phyllobacterium_sp._MAG_01__testmultiplegenomes.RAST.CDS.619 or Phyllobacterium_sp._MAG_01__testmultiplegenomes.RAST.CDS.1880 or Phyllobacterium_sp._MAG_01__testmultiplegenomes.RAST.CDS.239 or Phyllobacterium_sp._MAG_01__testmultiplegenomes.RAST.CDS.2934 or Phyllobacterium_sp._MAG_01__testmultiplegenomes.RAST.CDS.3334.
- H+ + FAD + Glutaryl-CoA mitochondria => CO2 + FADH2 + Crotonoyl-CoA in the cytosol. Glutaryl CoA acceptor 2 3 oxidoreductase decarboxylating (EC 1.3.99.7), encoded by Phyllobacterium_sp._MAG_01__testmultiplegenomes.RAST.CDS.2934 or Phyllobacterium_sp._MAG_01__testmultiplegenomes.RAST.CDS.3334 or Phyllobacterium_sp._MAG_01__testmultiplegenomes.RAST.CDS.619 or Phyllobacterium_sp._MAG_01__testmultiplegenomes.RAST.CDS.1880 or Phyllobacterium_sp._MAG_01__testmultiplegenomes.RAST.CDS.239.
- FADH2 + Crotonoyl-CoA => H+ + FAD + Butanoyl-CoA in the cytosol. Butanoyl CoA oxygen 2 oxidoreductase (EC 1.3.3.6, 1.3.8.1, 1.3.99.-), encoded by Phyllobacterium_sp._MAG_01__testmultiplegenomes.RAST.CDS.3334 or Phyllobacterium_sp._MAG_01__testmultiplegenomes.RAST.CDS.2934 or Phyllobacterium_sp._MAG_01__testmultiplegenomes.RAST.CDS.239 or Phyllobacterium_sp._MAG_01__testmultiplegenomes.RAST.CDS.1880 or Phyllobacterium_sp._MAG_01__testmultiplegenomes.RAST.CDS.619.
- (S)-3-Hydroxybutanoyl-CoA => H2O + Crotonoyl-CoA in the cytosol. S 3 Hydroxybutanoyl CoA hydro lyase (EC 4.2.1.-, 4.2.1.17, 4.2.1.55), encoded by Phyllobacterium_sp._MAG_01__testmultiplegenomes.RAST.CDS.440 or Phyllobacterium_sp._MAG_01__testmultiplegenomes.RAST.CDS.3332 or Phyllobacterium_sp._MAG_01__testmultiplegenomes.RAST.CDS.3328 or Phyllobacterium_sp._MAG_01__testmultiplegenomes.RAST.CDS.1795.
- H+ + FAD + Octanoyl-CoA (n-C8:0CoA) <=> FADH2 + Trans-Oct-2-enoyl-CoA in the cytosol. Octanoyl CoA oxygen 2 oxidoreductase (EC 1.3.3.6, 1.3.99.-, 1.3.99.13), encoded by Phyllobacterium_sp._MAG_01__testmultiplegenomes.RAST.CDS.3334 or Phyllobacterium_sp._MAG_01__testmultiplegenomes.RAST.CDS.2934 or Phyllobacterium_sp._MAG_01__testmultiplegenomes.RAST.CDS.239 or Phyllobacterium_sp._MAG_01__testmultiplegenomes.RAST.CDS.1880 or Phyllobacterium_sp._MAG_01__testmultiplegenomes.RAST.CDS.619.
- H+ + FAD + Dodecanoyl-CoA (n-C12:0CoA) <=> FADH2 + Trans-Dodec-2-enoyl-CoA in the cytosol. Lauroyl CoA acceptor 2 3 oxidoreductase (EC 1.3.3.6, 1.3.99.-, 1.3.99.13), encoded by Phyllobacterium_sp._MAG_01__testmultiplegenomes.RAST.CDS.2934 or Phyllobacterium_sp._MAG_01__testmultiplegenomes.RAST.CDS.3334 or Phyllobacterium_sp._MAG_01__testmultiplegenomes.RAST.CDS.619 or Phyllobacterium_sp._MAG_01__testmultiplegenomes.RAST.CDS.1880 or Phyllobacterium_sp._MAG_01__testmultiplegenomes.RAST.CDS.239.
- H+ + FAD + Tetradecanoyl-CoA (n-C14:0CoA) <=> FADH2 + Trans-Tetradec-2-enoyl-CoA in the cytosol. Tetradecanoyl CoA acceptor 2 3 oxidoreductase (EC 1.3.3.6, 1.3.99.-, 1.3.99.13), encoded by Phyllobacterium_sp._MAG_01__testmultiplegenomes.RAST.CDS.3334 or Phyllobacterium_sp._MAG_01__testmultiplegenomes.RAST.CDS.2934 or Phyllobacterium_sp._MAG_01__testmultiplegenomes.RAST.CDS.239 or Phyllobacterium_sp._MAG_01__testmultiplegenomes.RAST.CDS.619 or Phyllobacterium_sp._MAG_01__testmultiplegenomes.RAST.CDS.1880.
- H+ + FAD + Hexanoyl-CoA (n-C6:0CoA) <=> FADH2 + Trans-Hex-2-enoyl-CoA in the cytosol. Hexanoyl CoA acceptor 2 3 oxidoreductase (EC 1.3.3.6, 1.3.8.1, 1.3.99.-), encoded by Phyllobacterium_sp._MAG_01__testmultiplegenomes.RAST.CDS.3334 or Phyllobacterium_sp._MAG_01__testmultiplegenomes.RAST.CDS.2934 or Phyllobacterium_sp._MAG_01__testmultiplegenomes.RAST.CDS.239 or Phyllobacterium_sp._MAG_01__testmultiplegenomes.RAST.CDS.619 or Phyllobacterium_sp._MAG_01__testmultiplegenomes.RAST.CDS.1880.
- H+ + FAD + Decanoyl-CoA (n-C10:0CoA) <=> FADH2 + Trans-Dec-2-enoyl-CoA in the cytosol. Decanoyl CoA acceptor 2 3 oxidoreductase (EC 1.3.3.6, 1.3.99.-, 1.3.99.13), encoded by Phyllobacterium_sp._MAG_01__testmultiplegenomes.RAST.CDS.239 or Phyllobacterium_sp._MAG_01__testmultiplegenomes.RAST.CDS.1880 or Phyllobacterium_sp._MAG_01__testmultiplegenomes.RAST.CDS.619 or Phyllobacterium_sp._MAG_01__testmultiplegenomes.RAST.CDS.3334 or Phyllobacterium_sp._MAG_01__testmultiplegenomes.RAST.CDS.2934.

Subsystem: Fatty Acid Degradation